One subsystem of 253239.0 (lanl/friendlyNets), a genome-scale metabolic model of Ethanoligenens harbinense: 5 reactions and 5 genes.
The model file names no subsystems; reactions are grouped by the subsystem or pathway that their identifiers have in BiGG, VMH, KEGG or MetaCyc, so a group may be only a fragment of its pathway.

reaction | equation | compartment | EC | gene rule | PMID
ATP phosphohydrolase (molybdate-importing) | Molybdate [extracellular space] + H2O [cytosol] + ATP [cytosol] => Molybdate [cytosol] + ADP [cytosol] + Phosphate [cytosol] + H+ [cytosol] | several | 3.6.3.29, 3.A.1.8.- | WP_041687393.1 | -
adenylyl-molybdopterin:molybdate molybdate transferase (AMP-forming) | 5'-O-{[({[(5aR,8R,9aR)-2-amino-4-oxo-6-sulfanyl-7-sulfido-3,5,5a,8,9a,10-hexahydro-4H-pyrano[3,2-g]pteridin-8-yl]methoxy}phosphinato)oxy]phosphinato}adenosine + H+ + Molybdate => Mo-molybdopterin + H2O + AMP | cytosol | 2.10.1.1 | WP_013484791.1 | -
rxn45425_c0 | A(H2) + S-Adenosyl-L-methionine + GTP <=> 5'-Deoxyadenosine + an oxidized electron carrier + (8S)-3',8-cyclo-7,8-dihydroguanosine 5'-triphosphate + L-Methionine + H+ | cytosol | 4.1.99.22 | WP_013484789.1 | -
rxn45996_c0 | H2O + (8S)-3',8-cyclo-7,8-dihydroguanosine 5'-triphosphate <=> 8-amino-2,12,12-trihydroxy-4,4a,5a,6,9,10,11,11a,12,12a-decahydro-[1,3,2]dioxaphosphinino[4',5':5,6]pyrano[3,2-g]pteridine 2-oxide + PPi | cytosol | 4.6.1.17 | WP_049776648.1 | -
ATP:molybdopterin adenylyltransferase | Molybdopterin + ATP <=> PPi + 5'-O-{[({[(5aR,8R,9aR)-2-amino-4-oxo-6-sulfanyl-7-sulfido-3,5,5a,8,9a,10-hexahydro-4H-pyrano[3,2-g]pteridin-8-yl]methoxy}phosphinato)oxy]phosphinato}adenosine | cytosol | 2.7.7.75 | WP_013484790.1 | -

Genes: WP_041687393.1, WP_013484789.1, WP_049776648.1, WP_013484791.1, WP_013484790.1

Subsystem: molybdenum cofactor biosynthesis